Nitrogen metabolism in Bacillus clausii KSM-K16
Subsystem of AGORA 1.03 Bacillus clausii KSM-K16, a genome-scale metabolic model of Bacillus clausii KSM-K16. It holds 6 reactions and 7 genes.

1. nitric oxide dioxygenase (NODOx), EC 1.14.12.17
   Nicotinamide adenine dinucleotide - reduced + 2 Nitric oxide + 2 O2 -> proton + Nicotinamide adenine dinucleotide + 2 Nitrate  (cytosol)
   Genes: g.2880.peg.2957

2. Nitrate reductase (Ubiquinol-8) (NO3R1)
   2 proton [cytosol] + Nitrate [cytosol] + Ubiquinol-8 [cytosol] -> Water [cytosol] + 2 proton [extracellular space] + Nitrite [cytosol] + Ubiquinone-8 [cytosol]
   Genes: 66692.3.peg.901 and 66692.3.peg.902 and 66692.3.peg.903 and 66692.3.peg.904 and 66692.3.peg.908

3. Nitrate reductase (Menaquinol-8) (NO3R2)
   2 proton [cytosol] + Menaquinol 8 [cytosol] + Nitrate [cytosol] -> Water [cytosol] + 2 proton [extracellular space] + Menaquinone 8 [cytosol] + Nitrite [cytosol]
   Genes: 66692.3.peg.901 and 66692.3.peg.902 and 66692.3.peg.903 and 66692.3.peg.904 and 66692.3.peg.908

4. nitrate reductase NADH (NTRARx)
   proton + Nicotinamide adenine dinucleotide - reduced + Nitrate -> Water + Nicotinamide adenine dinucleotide + Nitrite  (cytosol)
   Genes: 66692.3.peg.1586

5. nitrate reductase NADPH (NTRARy)
   proton + Nicotinamide adenine dinucleotide phosphate - reduced + Nitrate -> Water + Nicotinamide adenine dinucleotide phosphate + Nitrite  (cytosol)
   Genes: 66692.3.peg.1586

6. nitric oxide dioxygenase (NODOy), EC 1.14.12.17
   Nicotinamide adenine dinucleotide phosphate - reduced + 2 Nitric oxide + 2 O2 -> proton + Nicotinamide adenine dinucleotide phosphate + 2 Nitrate  (cytosol)
   Genes: g.2880.peg.2957

Genes: 66692.3.peg.901, 66692.3.peg.902, 66692.3.peg.903, 66692.3.peg.904, 66692.3.peg.908, g.2880.peg.2957, 66692.3.peg.1586